Alanine and aspartate metabolism in Actinobacillus pleuropneumoniae serovar 6 str Femo
Subsystem of AGORA2 Actinobacillus pleuropneumoniae serovar 6 str Femo, a genome-scale metabolic model of Actinobacillus pleuropneumoniae serovar 6 str Femo, version 2.01. It holds 8 reactions and 10 genes.

1. Alanine Racemase, EC 5.1.1.1
   L-alanine ⇌ D-alanine  (cytosol)
   Genes: 754256.7.305.peg

2. D-alanine--D-alanine ligase (EC 6.3.2.4)
   2 D-alanine + ATP → ADP + D-Alanyl-D-alanine + H+ + phosphate  (cytosol)

3. Argininosuccinate Lyase, EC 4.3.2.1
   N(omega)-(L-Arginino)succinate ⇌ L-arginine + Fumarate  (cytosol)
   Genes: 754256.7.1335_26.peg or 754256.7.964_25.peg

4. Argininosuccinate Synthase, EC 6.3.4.5
   L-aspartate + ATP + L-citrulline → AMP + N(omega)-(L-Arginino)succinate + H+ + Diphosphate  (cytosol)
   Genes: 754256.7.499_23.peg

5. asparagine synthetase, EC 6.3.1.1
   L-aspartate + ATP + Ammonium → AMP + L-asparagine + H+ + Diphosphate  (cytosol)
   Genes: 754256.7.2015.peg

6. L-Asparagine Amidohydrolase / Cyanoamino Acid Metabolism / Nitrogen Metabolism Ec:3.5.1.1 Ec:3.5.1.38
   L-asparagine + H2O → L-aspartate + Ammonium  (cytosol)
   Genes: 754256.7.186_15.peg or 754256.7.732_15.peg

7. L-aspartase, EC 4.3.1.1
   L-aspartate → Fumarate + Ammonium  (cytosol)
   Genes: APP6_RS03575 or WP_005608308.1

8. Aspartate Transaminase, EC 2.6.1.1
   2-Oxoglutarate + L-aspartate ⇌ L-glutamate + Oxaloacetate  (cytosol)
   Genes: 754256.7.734.peg